One subsystem of AGORA 1.03 Clostridium clariflavum DSM 19732, a genome-scale metabolic model of Clostridium clariflavum DSM 19732: 144 reactions and 71 genes.

1. 1,2 diacylglycerol transport (extracellular to cytoplasm, n-C18:0)
   1,2-Diacyl-sn-glycerol (dioctadecanoyl, n-C18:0) [extracellular space] => 1,2-Diacyl-sn-glycerol (dioctadecanoyl, n-C18:0) [cytosol]

2. 2-Oxobutanoate transport via proton symport, reversible
   2-Oxobutanoate [extracellular space] + H+ [extracellular space] <=> 2-Oxobutanoate [cytosol] + H+ [cytosol]

3. Acetaldehyde Reversible Transport
   acetaldehyde [extracellular space] <=> acetaldehyde [cytosol]

4. N-Acetyl-D-glucosamine transport via PEP:Pyr PTS
   N-acetyl-D-glucosamine [extracellular space] + Phosphoenolpyruvate [cytosol] => N-acetyl-D-glucosamine 6-phosphate(2-) [cytosol] + pyruvate [cytosol]
   Genes: unknown genes and g.27460.CDS.93 and g.27460.CDS.395

5. Acetate Reversible Transport via Proton Symport
   acetate [extracellular space] + H+ [extracellular space] <=> acetate [cytosol] + H+ [cytosol]

6. adenine transport in via proton symport, reversible
   Adenine [extracellular space] + H+ [extracellular space] <=> Adenine [cytosol] + H+ [cytosol]

7. Adenosylcobalamin transport via ABC system
   Adenosylcobalamin [extracellular space] + ATP [cytosol] + H2O [cytosol] => Adenosylcobalamin [cytosol] + ADP [cytosol] + H+ [cytosol] + phosphate [cytosol]
   Genes: g.27460.CDS.4057 and (g.27460.CDS.3791 or g.27460.CDS.4326) and g.27460.CDS.4371

8. L-alanyl-L-aspartate transport via ABC system
   L-alanyl-L-aspartate [extracellular space] + ATP [cytosol] + H2O [cytosol] => ADP [cytosol] + L-alanyl-L-aspartate [cytosol] + H+ [cytosol] + phosphate [cytosol]
   Genes: g.27460.CDS.378 or g.27460.CDS.728 or g.27460.CDS.252 or (g.27460.CDS.842 or g.27460.CDS.146 or g.27460.CDS.2510 or g.27460.CDS.964)

9. L-alanyl-L-glutamine transport via ABC system
   L-alanyl-L-glutamine [extracellular space] + ATP [cytosol] + H2O [cytosol] => ADP [cytosol] + L-alanyl-L-glutamine [cytosol] + H+ [cytosol] + phosphate [cytosol]
   Genes: g.27460.CDS.378 or g.27460.CDS.728 or g.27460.CDS.252 or (g.27460.CDS.842 or g.27460.CDS.146 or g.27460.CDS.2510 or g.27460.CDS.964)

10. L-alanyl-L-glutamate transport via ABC system
   L-alanyl-L-glutamate [extracellular space] + ATP [cytosol] + H2O [cytosol] => ADP [cytosol] + L-alanyl-L-glutamate [cytosol] + H+ [cytosol] + phosphate [cytosol]
   Genes: g.27460.CDS.378 or g.27460.CDS.728 or g.27460.CDS.252 or (g.27460.CDS.964 or g.27460.CDS.2510 or g.27460.CDS.146 or g.27460.CDS.842)

11. L-alanylglycine transport via ABC system
   L-alanylglycine [extracellular space] + ATP [cytosol] + H2O [cytosol] => ADP [cytosol] + L-alanylglycine [cytosol] + H+ [cytosol] + phosphate [cytosol]
   Genes: g.27460.CDS.378 or g.27460.CDS.728 or g.27460.CDS.252 or (g.27460.CDS.964 or g.27460.CDS.2510 or g.27460.CDS.842 or g.27460.CDS.146)

12. L-alanyl-L-histidine transport via ABC system
   L-alanyl-L-histidine [extracellular space] + ATP [cytosol] + H2O [cytosol] => ADP [cytosol] + L-alanyl-L-histidine [cytosol] + H+ [cytosol] + phosphate [cytosol]
   Genes: g.27460.CDS.378 or g.27460.CDS.728 or g.27460.CDS.252 or (g.27460.CDS.146 or g.27460.CDS.842 or g.27460.CDS.2510 or g.27460.CDS.964)

13. L-alanyl-L-leucine transport via ABC system
   L-alanyl-L-leucine [extracellular space] + ATP [cytosol] + H2O [cytosol] => ADP [cytosol] + L-alanyl-L-leucine [cytosol] + H+ [cytosol] + phosphate [cytosol]
   Genes: g.27460.CDS.378 or g.27460.CDS.728 or g.27460.CDS.252 or (g.27460.CDS.964 or g.27460.CDS.842 or g.27460.CDS.146 or g.27460.CDS.2510)

14. L-alanyl-L-threonine transport via ABC system
   L-alanyl-L-threonine [extracellular space] + ATP [cytosol] + H2O [cytosol] => ADP [cytosol] + L-alanyl-L-threonine [cytosol] + H+ [cytosol] + phosphate [cytosol]
   Genes: g.27460.CDS.378 or g.27460.CDS.728 or g.27460.CDS.252 or (g.27460.CDS.964 or g.27460.CDS.146 or g.27460.CDS.842 or g.27460.CDS.2510)

15. L-Alanine Reversible Transport via Proton Symport
   L-alanine [extracellular space] + H+ [extracellular space] <=> L-alanine [cytosol] + H+ [cytosol]

16. AMP transport in via proton symport, irreversible
   AMP [extracellular space] + H+ [extracellular space] => AMP [cytosol] + H+ [cytosol]

17. arbutin transport via PEP:Pyr PTS
   Arbutin [extracellular space] + Phosphoenolpyruvate [cytosol] => Arbutin 6-phosphate [cytosol] + pyruvate [cytosol]
   Genes: unknown gene and g.27460.CDS.395 and unknown gene and g.27460.CDS.93 and unknown gene

18. L-arabinose transport via ABC system, EC 3.6.3.17
   L-arabinose [extracellular space] + ATP [cytosol] + H2O [cytosol] => ADP [cytosol] + L-arabinose [cytosol] + H+ [cytosol] + phosphate [cytosol]
   Genes: (g.27460.CDS.1904 and g.27460.CDS.1109 and unknown gene) or g.27460.CDS.168 or g.27460.CDS.4260 or g.27460.CDS.4299 or g.27460.CDS.4225

19. L-asparagine reversible transport via proton symport
   L-asparagine [extracellular space] + H+ [extracellular space] <=> L-asparagine [cytosol] + H+ [cytosol]

20. L-aspartate reversible transport via proton symport
   L-aspartate(1-) [extracellular space] + H+ [extracellular space] <=> L-aspartate(1-) [cytosol] + H+ [cytosol]

21. Biotin transport via ABC system
   ATP [cytosol] + Biotin [extracellular space] + H2O [cytosol] => ADP [cytosol] + Biotin [cytosol] + H+ [cytosol] + phosphate [cytosol]
   Genes: g.27460.CDS.3297

22. butanesulfonate transport via ABC system
   ATP [cytosol] + butanesulfonate [extracellular space] + H2O [cytosol] => ADP [cytosol] + butanesulfonate [cytosol] + H+ [cytosol] + phosphate [cytosol]
   Genes: g.27460.CDS.887 and g.27460.CDS.2977 and (g.27460.CDS.2292 or g.27460.CDS.1319 or g.27460.CDS.2453 or g.27460.CDS.2125 or g.27460.CDS.2379 or g.27460.CDS.2527)

23. Calcium transport via proton antiport, irreversible
   calcium(2+) [extracellular space] + H+ [cytosol] => calcium(2+) [cytosol] + H+ [extracellular space]
   Genes: unknown gene

24. Cob(1)alamin transport via ABC system, EC 3.6.3.33
   ATP [cytosol] + Cob(I)alamin [extracellular space] + H2O [cytosol] => ADP [cytosol] + Cob(I)alamin [cytosol] + H+ [cytosol] + phosphate [cytosol]
   Genes: unknown gene and g.27460.CDS.4371 and g.27460.CDS.4057 and (g.27460.CDS.4326 or g.27460.CDS.3791)

25. Cob(II)alamin transport via ABC system
   ATP [cytosol] + Cob(II)alamin [extracellular space] + H2O [cytosol] => ADP [cytosol] + Cob(II)alamin [cytosol] + H+ [cytosol] + phosphate [cytosol]
   Genes: g.27460.CDS.4371 and g.27460.CDS.4057 and (g.27460.CDS.4326 or g.27460.CDS.3791)

26. cadmium transport out via ABC system, EC 3.6.3.3, 3.6.3.46
   ATP [cytosol] + Cadmium [cytosol] + H2O [cytosol] => ADP [cytosol] + Cadmium [extracellular space] + H+ [cytosol] + phosphate [cytosol]
   Genes: g.27460.CDS.3880 or g.27460.CDS.2236

27. Cellobiose transport via ATP transporter
   ATP [cytosol] + cellobiose [extracellular space] + H2O [cytosol] => ADP [cytosol] + cellobiose [cytosol] + H+ [cytosol] + phosphate [cytosol]

28. L-cysteinylglycine transport via ABC system
   ATP [cytosol] + L-cysteinylglycine [extracellular space] + H2O [cytosol] => ADP [cytosol] + L-cysteinylglycine [cytosol] + H+ [cytosol] + phosphate [cytosol]
   Genes: g.27460.CDS.378 or g.27460.CDS.728 or g.27460.CDS.252 or (g.27460.CDS.842 or g.27460.CDS.146 or g.27460.CDS.2510 or g.27460.CDS.964)

29. chorismate transport in/out via proton symport
   chorismate [extracellular space] + H+ [extracellular space] <=> chorismate [cytosol] + H+ [cytosol]

30. CO2 Transporter via Diffusion
   CO2 [extracellular space] <=> CO2 [cytosol]
   Genes: unknown gene

31. chromate transport out via proton antiport
   chromate [cytosol] + H+ [extracellular space] <=> chromate [extracellular space] + H+ [cytosol]
   Genes: g.27460.CDS.1296

32. cytosine transport inout via proton symporter
   cytosine [extracellular space] + H+ [extracellular space] <=> cytosine [cytosol] + H+ [cytosol]

33. L-cysteine reversible transport via proton symport
   L-cysteine [extracellular space] + H+ [extracellular space] <=> L-cysteine [cytosol] + H+ [cytosol]

34. Cytidine Transport in via Proton Symport, Reversible
   Cytidine [extracellular space] + H+ [extracellular space] <=> Cytidine [cytosol] + H+ [cytosol]

35. deoxyadenosine transport in via proton symport reversible
   2-deoxyadenosine [extracellular space] + H+ [extracellular space] <=> 2-deoxyadenosine [cytosol] + H+ [cytosol]

36. M-diaminopimelic acid ABC transport
   meso-2,6-Diaminoheptanedioate [extracellular space] + ATP [cytosol] + H2O [cytosol] => meso-2,6-Diaminoheptanedioate [cytosol] + ADP [cytosol] + H+ [cytosol] + phosphate [cytosol]
   Genes: unknown gene

37. deoxycytidine transport in via proton symport reversible
   Deoxycytidine [extracellular space] + H+ [extracellular space] <=> Deoxycytidine [cytosol] + H+ [cytosol]

38. Deoxyguanosine transport via proton symport reversible
   Deoxyguanosine [extracellular space] + H+ [extracellular space] <=> Deoxyguanosine [cytosol] + H+ [cytosol]

39. Deoxyribose transport via ABC system
   ATP [cytosol] + 2-deoxy-D-ribose [extracellular space] + H2O [cytosol] => ADP [cytosol] + 2-deoxy-D-ribose [cytosol] + H+ [cytosol] + phosphate [cytosol]
   Genes: g.27460.CDS.625 and unknown genes and (g.27460.CDS.2152 or g.27460.CDS.135)

40. ethanesulfonate transport via ABC system
   ATP [cytosol] + ethanesulfonate [extracellular space] + H2O [cytosol] => ADP [cytosol] + ethanesulfonate [cytosol] + H+ [cytosol] + phosphate [cytosol]
   Genes: (g.27460.CDS.1319 or g.27460.CDS.2292 or g.27460.CDS.2379 or g.27460.CDS.2527 or g.27460.CDS.2453 or g.27460.CDS.2125) and g.27460.CDS.887 and g.27460.CDS.2977

41. Ethanol Reversible Transport
   ethanol [extracellular space] <=> ethanol [cytosol]

42. iron (II) transport via ABC system
   ATP [cytosol] + Fe2+ [extracellular space] + H2O [cytosol] => ADP [cytosol] + Fe2+ [cytosol] + H+ [cytosol] + phosphate [cytosol]
   Genes: g.27460.CDS.3020 or g.27460.CDS.556

43. iron (III) transport via ABC system, EC 3.6.3.30
   ATP [cytosol] + Fe3+ [extracellular space] + H2O [cytosol] => ADP [cytosol] + Fe3+ [cytosol] + H+ [cytosol] + phosphate [cytosol]
   Genes: unknown gene

44. Folate transport via proton simport
   Folate [extracellular space] + H+ [extracellular space] <=> Folate [cytosol] + H+ [cytosol]
   Genes: unknown gene

45. formate transport in via proton symport
   Formate [extracellular space] + H+ [extracellular space] <=> Formate [cytosol] + H+ [cytosol]

46. D-fructose transport via PEP:Pyr PTS
   D-Fructose [extracellular space] + Phosphoenolpyruvate [cytosol] => D-Fructose 1-phosphate [cytosol] + pyruvate [cytosol]
   Genes: g.27460.CDS.395 and unknown gene and g.27460.CDS.93 and unknown genes

47. Galactitol transport via PEP:Pyr PTS
   galactitol [extracellular space] + Phosphoenolpyruvate [cytosol] => Galactitol 1-phosphate [cytosol] + pyruvate [cytosol]
   Genes: unknown gene and g.27460.CDS.1668 and g.27460.CDS.93 and g.27460.CDS.395 and unknown gene

48. D-glucosamine transport via PEP:Pyr PTS
   D-Glucosamine [extracellular space] + Phosphoenolpyruvate [cytosol] => D-Glucosamine 6-phosphate [cytosol] + pyruvate [cytosol]
   Genes: g.27460.CDS.395 and g.27460.CDS.93

49. Glycoaldehydye reversible transport
   glycolaldehyde [extracellular space] <=> glycolaldehyde [cytosol]

50. D-glucose transport via ABC system, EC 3.6.3.17
   ATP [cytosol] + D-glucose [extracellular space] + H2O [cytosol] => ADP [cytosol] + D-glucose [cytosol] + H+ [cytosol] + phosphate [cytosol]
   Genes: (unknown gene and g.27460.CDS.1109 and g.27460.CDS.1904) or g.27460.CDS.168

51. D-glucose transport via PEP:Pyr PTS
   D-glucose [extracellular space] + Phosphoenolpyruvate [cytosol] => D-Glucose 6-phosphate [cytosol] + pyruvate [cytosol]
   Genes: unknown gene and g.27460.CDS.93 and unknown gene and g.27460.CDS.395 and unknown gene

52. L-glutamine reversible transport via proton symport
   L-glutamine [extracellular space] + H+ [extracellular space] <=> L-glutamine [cytosol] + H+ [cytosol]

53. L-glutamate transport via proton symport, reversible
   L-glutamate(1-) [extracellular space] + H+ [extracellular space] <=> L-glutamate(1-) [cytosol] + H+ [cytosol]

54. Glycyl-L-asparagine transport via ABC system
   ATP [cytosol] + Glycyl-L-asparagine [extracellular space] + H2O [cytosol] => ADP [cytosol] + Glycyl-L-asparagine [cytosol] + H+ [cytosol] + phosphate [cytosol]
   Genes: g.27460.CDS.378 or g.27460.CDS.728 or g.27460.CDS.252 or (g.27460.CDS.964 or g.27460.CDS.842 or g.27460.CDS.146 or g.27460.CDS.2510)

55. Glycyl-L-aspartate transport via ABC system
   ATP [cytosol] + Glycyl-L-aspartate [extracellular space] + H2O [cytosol] => ADP [cytosol] + Glycyl-L-aspartate [cytosol] + H+ [cytosol] + phosphate [cytosol]
   Genes: g.27460.CDS.378 or g.27460.CDS.728 or g.27460.CDS.252 or (g.27460.CDS.964 or g.27460.CDS.2510 or g.27460.CDS.146 or g.27460.CDS.842)

56. Gly-Cys ABC transporter
   ATP [cytosol] + Gly-Cys [extracellular space] + H2O [cytosol] => ADP [cytosol] + Gly-Cys [cytosol] + H+ [cytosol] + phosphate [cytosol]
   Genes: g.27460.CDS.378 or g.27460.CDS.728 or g.27460.CDS.252 or (g.27460.CDS.2510 or g.27460.CDS.146 or g.27460.CDS.842 or g.27460.CDS.964)

57. Glycerol Transport via Channel
   Glycerol [cytosol] <=> Glycerol [extracellular space]

58. Glycyl-L-glutamine transport via ABC system
   ATP [cytosol] + Glycyl-L-glutamine [extracellular space] + H2O [cytosol] => ADP [cytosol] + Glycyl-L-glutamine [cytosol] + H+ [cytosol] + phosphate [cytosol]
   Genes: g.27460.CDS.378 or g.27460.CDS.728 or g.27460.CDS.252 or (g.27460.CDS.964 or g.27460.CDS.146 or g.27460.CDS.842 or g.27460.CDS.2510)

59. Glycyl-L-glutamate transport via ABC system
   ATP [cytosol] + Glycyl-L-glutamate [extracellular space] + H2O [cytosol] => ADP [cytosol] + Glycyl-L-glutamate [cytosol] + H+ [cytosol] + phosphate [cytosol]
   Genes: g.27460.CDS.378 or g.27460.CDS.728 or g.27460.CDS.252 or (g.27460.CDS.964 or g.27460.CDS.146 or g.27460.CDS.842 or g.27460.CDS.2510)

60. Transport of Glycylleucine by the Apical Pept1 Amino Acid Transporters
   Glycylleucine [extracellular space] + H+ [extracellular space] => Glycylleucine [cytosol] + H+ [cytosol]
   Genes: g.27460.CDS.378 or g.27460.CDS.728 or g.27460.CDS.252 or (g.27460.CDS.2510 or g.27460.CDS.842 or g.27460.CDS.146 or g.27460.CDS.964)

61. Glycyl-L-methionine transport via ABC system
   ATP [cytosol] + Glycyl-L-methionine [extracellular space] + H2O [cytosol] => ADP [cytosol] + Glycyl-L-methionine [cytosol] + H+ [cytosol] + phosphate [cytosol]
   Genes: g.27460.CDS.378 or g.27460.CDS.728 or g.27460.CDS.252 or (g.27460.CDS.2510 or g.27460.CDS.146 or g.27460.CDS.842 or g.27460.CDS.964)

62. Glycyl-L-phenylalanine transport via ABC system
   ATP [cytosol] + Glycylphenylalanine [extracellular space] + H2O [cytosol] => ADP [cytosol] + Glycylphenylalanine [cytosol] + H+ [cytosol] + phosphate [cytosol]
   Genes: g.27460.CDS.378 or g.27460.CDS.728 or g.27460.CDS.252 or (g.27460.CDS.964 or g.27460.CDS.2510 or g.27460.CDS.146 or g.27460.CDS.842)

63. Glycyl-L-proline transport via ABC system
   ATP [cytosol] + Glycylproline [extracellular space] + H2O [cytosol] => ADP [cytosol] + Glycylproline [cytosol] + H+ [cytosol] + phosphate [cytosol]
   Genes: g.27460.CDS.378 or g.27460.CDS.728 or g.27460.CDS.252 or (g.27460.CDS.2510 or g.27460.CDS.146 or g.27460.CDS.842 or g.27460.CDS.964)

64. Glycyl-L-tyrosine transport via ABC system
   ATP [cytosol] + Glycyl-L-tyrosine [extracellular space] + H2O [cytosol] => ADP [cytosol] + Glycyl-L-tyrosine [cytosol] + H+ [cytosol] + phosphate [cytosol]
   Genes: g.27460.CDS.378 or g.27460.CDS.728 or g.27460.CDS.252 or (g.27460.CDS.146 or g.27460.CDS.842 or g.27460.CDS.2510 or g.27460.CDS.964)

65. Glycine Reversible Transport via Proton Symport
   Glycine [extracellular space] + H+ [extracellular space] <=> Glycine [cytosol] + H+ [cytosol]

66. glutathione transport
   Reduced glutathione [extracellular space] => Reduced glutathione [cytosol]

67. Transport of Guanine
   Guanine [extracellular space] <=> Guanine [cytosol]

68. guanine transport in via proton symport
   Guanine [extracellular space] + H+ [extracellular space] => Guanine [cytosol] + H+ [cytosol]

69. H2O Transport via Diffusion
   H2O [extracellular space] <=> H2O [cytosol]
   Genes: unknown gene

70. h2s transport (diffusion)
   Hydrogen sulfide [extracellular space] <=> Hydrogen sulfide [cytosol]

71. hydrogen transport
   Hydrogen [cytosol] <=> Hydrogen [extracellular space]

72. Heme transport via ABC system, EC 3.6.3.41
   ATP [cytosol] + H2O [cytosol] + Protoheme [extracellular space] => ADP [cytosol] + H+ [cytosol] + Protoheme [cytosol] + phosphate [cytosol]
   Genes: unknown gene

73. hexanesulfonate transport via ABC system
   ATP [cytosol] + H2O [cytosol] + hexanesulfonate [extracellular space] => ADP [cytosol] + H+ [cytosol] + hexanesulfonate [cytosol] + phosphate [cytosol]
   Genes: g.27460.CDS.2977 and g.27460.CDS.887 and (g.27460.CDS.2292 or g.27460.CDS.1319 or g.27460.CDS.2453 or g.27460.CDS.2125 or g.27460.CDS.2379 or g.27460.CDS.2527)

74. Mercury (Hg+2) ABC transporter
   ATP [cytosol] + H2O [cytosol] + Hg2+ [cytosol] => ADP [cytosol] + H+ [cytosol] + Hg2+ [extracellular space] + phosphate [cytosol]
   Genes: g.27460.CDS.2236 or g.27460.CDS.3880

75. L-histidine reversible transport via proton symport
   H+ [extracellular space] + L-histidine [extracellular space] <=> H+ [cytosol] + L-histidine [cytosol]

76. Hypoxanthine transport irreversible
   Hypoxanthine [extracellular space] => Hypoxanthine [cytosol]
   Genes: g.27460.CDS.3468

77. L-isoleucine reversible transport via proton symport
   H+ [extracellular space] + L-isoleucine [extracellular space] <=> H+ [cytosol] + L-isoleucine [cytosol]
   Genes: g.27460.CDS.1463

78. Indole transport via proton symport, reversible
   H+ [extracellular space] + Indole [extracellular space] <=> H+ [cytosol] + Indole [cytosol]

79. isethionate transport via ABC system
   ATP [cytosol] + H2O [cytosol] + Isethionic acid [extracellular space] => ADP [cytosol] + H+ [cytosol] + Isethionic acid [cytosol] + phosphate [cytosol]
   Genes: g.27460.CDS.2977 and g.27460.CDS.887 and (g.27460.CDS.2527 or g.27460.CDS.2379 or g.27460.CDS.2125 or g.27460.CDS.2453 or g.27460.CDS.1319 or g.27460.CDS.2292)

80. L-cysteate transport via ABC system
   L-cysteate(1-) [extracellular space] + ATP [cytosol] + H2O [cytosol] => L-cysteate(1-) [cytosol] + ADP [cytosol] + H+ [cytosol] + phosphate [cytosol]
   Genes: (g.27460.CDS.1319 or g.27460.CDS.2292 or g.27460.CDS.2379 or g.27460.CDS.2527 or g.27460.CDS.2453 or g.27460.CDS.2125) and g.27460.CDS.887 and g.27460.CDS.2977

81. L-leucine reversible transport via proton symport
   H+ [extracellular space] + L-leucine [extracellular space] <=> H+ [cytosol] + L-leucine [cytosol]
   Genes: g.27460.CDS.1463

82. L-lysine reversible transport via proton symport
   H+ [extracellular space] + L-lysinium(1+) [extracellular space] <=> H+ [cytosol] + L-lysinium(1+) [cytosol]

83. L-Lactate Reversible Transport via Proton Symport
   H+ [extracellular space] + (S)-lactate [extracellular space] <=> H+ [cytosol] + (S)-lactate [cytosol]

84. maltose transport via ABC system, EC 3.6.3.19
   ATP [cytosol] + H2O [cytosol] + Maltose [extracellular space] => ADP [cytosol] + H+ [cytosol] + Maltose [cytosol] + phosphate [cytosol]
   Genes: (g.27460.CDS.1109 and unknown gene and g.27460.CDS.1904) or g.27460.CDS.168

85. maltose transport via PEP:Pyr PTS
   Maltose [extracellular space] + Phosphoenolpyruvate [cytosol] => Maltose 6-phosphate [cytosol] + pyruvate [cytosol]
   Genes: unknown gene and g.27460.CDS.93 and unknown gene and g.27460.CDS.395

86. D-mannose transport via PEP:Pyr PTS
   D-Mannose [extracellular space] + Phosphoenolpyruvate [cytosol] => D-Mannose 6-phosphate [cytosol] + pyruvate [cytosol]
   Genes: unknown genes and g.27460.CDS.93 and g.27460.CDS.395 and unknown gene

87. L-methionyl-L-alanine transport via ABC system
   ATP [cytosol] + H2O [cytosol] + L-methionyl-L-alanine [extracellular space] => ADP [cytosol] + H+ [cytosol] + L-methionyl-L-alanine [cytosol] + phosphate [cytosol]
   Genes: g.27460.CDS.378 or g.27460.CDS.728 or g.27460.CDS.252 or (g.27460.CDS.964 or g.27460.CDS.146 or g.27460.CDS.842 or g.27460.CDS.2510)

88. D-methionine transport via ABC system
   ATP [cytosol] + H2O [cytosol] + D-Methionine [extracellular space] => ADP [cytosol] + H+ [cytosol] + D-Methionine [cytosol] + phosphate [cytosol]
   Genes: unknown gene and (g.27460.CDS.2479 or g.27460.CDS.3541) and (g.27460.CDS.3385 or g.27460.CDS.2868)

89. L-methionine S-oxide transport via ABC system
   ATP [cytosol] + H2O [cytosol] + L-Methionine Sulfoxide [extracellular space] => ADP [cytosol] + H+ [cytosol] + L-Methionine Sulfoxide [cytosol] + phosphate [cytosol]
   Genes: (g.27460.CDS.3541 or g.27460.CDS.2479) and unknown gene and (g.27460.CDS.2868 or g.27460.CDS.3385)

90. L-methionine-S-oxide reductase, reversible
   L-Methionine Sulfoxide + Reduced thioredoxin <=> H2O + L-methionine + Oxidized thioredoxin  (cytosol)
   Genes: g.27460.CDS.3895

91. L-methionine reversible transport via proton symport
   H+ [extracellular space] + L-methionine [extracellular space] <=> H+ [cytosol] + L-methionine [cytosol]

92. L-methionine R-oxide transport via ABC system
   ATP [cytosol] + H2O [cytosol] + L-methionine-R-sulfoxide [extracellular space] => ADP [cytosol] + H+ [cytosol] + L-methionine-R-sulfoxide [cytosol] + phosphate [cytosol]
   Genes: (g.27460.CDS.3385 or g.27460.CDS.2868) and unknown gene and (g.27460.CDS.2479 or g.27460.CDS.3541)

93. L-methionine transport via ABC system
   ATP [cytosol] + H2O [cytosol] + L-methionine [extracellular space] => ADP [cytosol] + H+ [cytosol] + L-methionine [cytosol] + phosphate [cytosol]
   Genes: (g.27460.CDS.3385 or g.27460.CDS.2868) and (g.27460.CDS.2479 or g.27460.CDS.3541) and unknown gene

94. Menaquinone Secretion/ Uptake (Menaquinone 8)
   Menaquinone 8 [cytosol] <=> Menaquinone 8 [extracellular space]

95. mannitol transport via PEP:Pyr PTS
   D-Mannitol [extracellular space] + Phosphoenolpyruvate [cytosol] => D-Mannitol 1-phosphate [cytosol] + pyruvate [cytosol]
   Genes: unknown genes and g.27460.CDS.395 and g.27460.CDS.93

96. manganese transport in via proton symport
   H+ [extracellular space] + Mn2+ [extracellular space] => H+ [cytosol] + Mn2+ [cytosol]
   Genes: unknown gene

97. MOPS transport via ABC system
   ATP [cytosol] + H2O [cytosol] + 3-(n-Morpholino)Propanesulfonic Acid [extracellular space] => ADP [cytosol] + H+ [cytosol] + 3-(n-Morpholino)Propanesulfonic Acid [cytosol] + phosphate [cytosol]
   Genes: (g.27460.CDS.2292 or g.27460.CDS.1319 or g.27460.CDS.2453 or g.27460.CDS.2125 or g.27460.CDS.2379 or g.27460.CDS.2527) and g.27460.CDS.887 and g.27460.CDS.2977

98. methanesulfonate transport via ABC system (periplasm)
   ATP [cytosol] + H2O [cytosol] + methanesulfonate [extracellular space] => ADP [cytosol] + H+ [cytosol] + methanesulfonate [cytosol] + phosphate [cytosol]
   Genes: (g.27460.CDS.2125 or g.27460.CDS.2453 or g.27460.CDS.2527 or g.27460.CDS.2379 or g.27460.CDS.2292 or g.27460.CDS.1319) and g.27460.CDS.887 and g.27460.CDS.2977

99. Nitrogen transport, diffusion
   Nitrogen [extracellular space] <=> Nitrogen [cytosol]

100. Nicotinic acid transport by proton symport reversible
   H+ [cytosol] + Nicotinate [cytosol] <=> H+ [extracellular space] + Nicotinate [extracellular space]

101. Transport of Ammonium ion
   Ammonium [extracellular space] <=> Ammonium [cytosol]
   Genes: g.27460.CDS.4203

102. NMN permease
   NMN [extracellular space] => NMN [cytosol]
   Genes: g.27460.CDS.647

103. O2 Transport (Diffusion)
   O2 [extracellular space] <=> O2 [cytosol]
   Genes: unknown gene

104. orntithine reversible transport in via proton symport
   H+ [extracellular space] + Ornithine [extracellular space] <=> H+ [cytosol] + Ornithine [cytosol]

105. Lead (Pb+2) ABC transporter
   ATP [cytosol] + H2O [cytosol] + Lead [cytosol] => ADP [cytosol] + H+ [cytosol] + Lead [extracellular space] + phosphate [cytosol]
   Genes: g.27460.CDS.2236 or g.27460.CDS.3880

106. L-phenylalanine reversible transport via proton symport
   H+ [extracellular space] + L-phenylalanine [extracellular space] <=> H+ [cytosol] + L-phenylalanine [cytosol]

107. phosphate transport via ABC system, EC 3.6.3.27
   ATP [cytosol] + H2O [cytosol] + phosphate [extracellular space] => ADP [cytosol] + H+ [cytosol] + 2 phosphate [cytosol]
   Genes: g.27460.CDS.1790 and g.27460.CDS.1694 and g.27460.CDS.1638 and g.27460.CDS.1565

108. Transport of Orthophosphate
   H+ [extracellular space] + phosphate [extracellular space] <=> H+ [cytosol] + phosphate [cytosol]
   Genes: g.27460.CDS.3466

109. propionate transporter, irreversible
   propionate [cytosol] => propionate [extracellular space]

110. Diphosphate export via proton symport
   H+ [cytosol] + Diphosphate [cytosol] => H+ [extracellular space] + Diphosphate [extracellular space]
   Genes: g.27460.CDS.3466

111. L-Proline Reversible Transport via Proton Symport
   H+ [extracellular space] + L-proline [extracellular space] <=> H+ [cytosol] + L-proline [cytosol]

112. Putrescine-ABC transport, EC 3.6.3.31
   ATP [cytosol] + H2O [cytosol] + Putrescine [extracellular space] => ADP [cytosol] + H+ [cytosol] + phosphate [cytosol] + Putrescine [cytosol]
   Genes: g.27460.CDS.1242 and g.27460.CDS.1870 and unknown genes and g.27460.CDS.1698 and g.27460.CDS.1086 and unknown gene

113. riboflavin transport in via proton symport reversible
   H+ [extracellular space] + Riboflavin [extracellular space] <=> H+ [cytosol] + Riboflavin [cytosol]
   Genes: unknown gene

114. salicin transport via PEP:Pyr PTS
   Phosphoenolpyruvate [cytosol] + Salicin [extracellular space] => pyruvate [cytosol] + Salicin 6-phosphate [cytosol]
   Genes: unknown gene and g.27460.CDS.93 and unknown gene and g.27460.CDS.395 and unknown gene

115. D sorbitol transport via PEPPyr PTS
   Phosphoenolpyruvate [cytosol] + D-glucitol [extracellular space] => pyruvate [cytosol] + D-Sorbitol 6-phosphate [cytosol]
   Genes: unknown genes and g.27460.CDS.93 and g.27460.CDS.395 and unknown gene

116. L-serine reversible transport via proton symport
   H+ [extracellular space] + L-serine [extracellular space] <=> H+ [cytosol] + L-serine [cytosol]

117. Siroheme transport via ABC system
   ATP [cytosol] + H2O [cytosol] + Siroheme [extracellular space] => ADP [cytosol] + H+ [cytosol] + phosphate [cytosol] + Siroheme [cytosol]

118. sulfate transport in via proton symport
   H+ [extracellular space] + sulfate [extracellular space] <=> H+ [cytosol] + sulfate [cytosol]

119. spermidine transport via ABC system, EC 3.6.3.31
   ATP [cytosol] + H2O [cytosol] + Spermidine [extracellular space] => ADP [cytosol] + H+ [cytosol] + phosphate [cytosol] + Spermidine [cytosol]
   Genes: unknown genes and g.27460.CDS.1698 and unknown gene and g.27460.CDS.1086 and g.27460.CDS.1242 and g.27460.CDS.1870

120. succinate transport via proton symport
   H+ [extracellular space] + Succinate [extracellular space] <=> H+ [cytosol] + Succinate [cytosol]

121. sucrose transport via PEP:Pyr PTS
   Phosphoenolpyruvate [cytosol] + Sucrose [extracellular space] => pyruvate [cytosol] + Sucrose 6-phosphate [cytosol]
   Genes: g.27460.CDS.395 and g.27460.CDS.93 and unknown genes

122. sulfoacetate transport via ABC system
   ATP [cytosol] + H2O [cytosol] + sulfoacetate [extracellular space] => ADP [cytosol] + H+ [cytosol] + phosphate [cytosol] + sulfoacetate [cytosol]
   Genes: (g.27460.CDS.1319 or g.27460.CDS.2292 or g.27460.CDS.2527 or g.27460.CDS.2379 or g.27460.CDS.2125 or g.27460.CDS.2453) and g.27460.CDS.887 and g.27460.CDS.2977

123. sulfate transport via ABC system, EC 3.6.3.25
   ATP [cytosol] + H2O [cytosol] + sulfate [extracellular space] => ADP [cytosol] + H+ [cytosol] + phosphate [cytosol] + sulfate [cytosol]
   Genes: g.27460.CDS.548 and g.27460.CDS.334 and g.27460.CDS.799 and g.27460.CDS.57

124. taurine transport via ABC system, EC 3.6.3.36
   ATP [cytosol] + H2O [cytosol] + Taurine [extracellular space] => ADP [cytosol] + H+ [cytosol] + phosphate [cytosol] + Taurine [cytosol]
   Genes: ((g.27460.CDS.2292 or g.27460.CDS.1319 or g.27460.CDS.2125 or g.27460.CDS.2453 or g.27460.CDS.2527 or g.27460.CDS.2379) and g.27460.CDS.2977 and g.27460.CDS.887) or g.27460.CDS.2650

125. Thymidine Transport in via Proton Symport Reversible
   H+ [extracellular space] + Thymidine [extracellular space] <=> H+ [cytosol] + Thymidine [cytosol]

126. Thiamine Transport in via Proton Antiport
   H+ [cytosol] + Thiamin [extracellular space] <=> H+ [extracellular space] + Thiamin [cytosol]
   Genes: unknown gene

127. L-threonine reversible transport via proton symport
   H+ [extracellular space] + L-threonine [extracellular space] <=> H+ [cytosol] + L-threonine [cytosol]

128. trehalose transport via PEP:Pyr PTS, EC 2.7.1.69
   Phosphoenolpyruvate [cytosol] + Trehalose [extracellular space] => pyruvate [cytosol] + alpha,alpha-Trehalose 6-phosphate [cytosol]
   Genes: unknown gene and g.27460.CDS.93 and unknown gene and g.27460.CDS.395

129. thiosulfate transport via ABC system, EC 3.6.3.25
   ATP [cytosol] + H2O [cytosol] + thiosulfate(2-) [extracellular space] => ADP [cytosol] + H+ [cytosol] + phosphate [cytosol] + thiosulfate(2-) [cytosol]
   Genes: g.27460.CDS.799 or g.27460.CDS.548

130. L-tyrosine reversible transport via proton symport
   H+ [extracellular space] + L-tyrosine [extracellular space] <=> H+ [cytosol] + L-tyrosine [cytosol]

131. uracil transport in via proton symport reversible
   H+ [extracellular space] + uracil [extracellular space] <=> H+ [cytosol] + uracil [cytosol]
   Genes: g.27460.CDS.2654

132. L-valine reversible transport via proton symport
   H+ [extracellular space] + L-valine [extracellular space] <=> H+ [cytosol] + L-valine [cytosol]
   Genes: g.27460.CDS.1463

133. zinc transport via ABC system, EC 3.6.3.5
   ATP [cytosol] + H2O [cytosol] + Zinc [extracellular space] => ADP [cytosol] + H+ [cytosol] + phosphate [cytosol] + Zinc [cytosol]
   Genes: unknown gene and g.27460.CDS.1941 and unknown gene

134. Major Facilitator(MFS) TCDB:2.A.1.14.6
   Chloride [extracellular space] <=> Chloride [cytosol]
   Genes: unknown gene

135. cobalt transport in/out via permease (no H+)
   Co2+ [cytosol] <=> Co2+ [extracellular space]
   Genes: g.27460.CDS.4143

136. Cobalt transport via ABC system
   ATP [cytosol] + Co2+ [extracellular space] + H2O [cytosol] => ADP [cytosol] + Co2+ [cytosol] + H+ [cytosol] + phosphate [cytosol]

137. Copper transport via ABC system, EC 3.6.3.4
   ATP [cytosol] + Cu2+ [extracellular space] + H2O [cytosol] => ADP [cytosol] + Cu2+ [cytosol] + H+ [cytosol] + phosphate [cytosol]
   Genes: g.27460.CDS.3880 or g.27460.CDS.2296 or g.27460.CDS.2236

138. Copper export via ATPase, EC 3.6.3, 3.6.3.4
   ATP [cytosol] + Cu2+ [cytosol] + H2O [cytosol] => ADP [cytosol] + Cu2+ [extracellular space] + H+ [cytosol] + phosphate [cytosol]
   Genes: g.27460.CDS.2296 or g.27460.CDS.3880 or g.27460.CDS.2236

139. potassium transport via uniport reversible (facilitated diffusion)
   potassium [extracellular space] <=> potassium [cytosol]
   Genes: g.27460.CDS.4090

140. potassium proton antiporter irreversible
   H+ [extracellular space] + potassium [cytosol] => H+ [cytosol] + potassium [extracellular space]
   Genes: g.27460.CDS.3796 or g.27460.CDS.835 or (g.27460.CDS.270 or g.27460.CDS.3162 or g.27460.CDS.3063)

141. magnesium transport via ABC system, EC 3.6.3.2
   ATP [cytosol] + H2O [cytosol] + magnesium [extracellular space] => ADP [cytosol] + H+ [cytosol] + magnesium [cytosol] + phosphate [cytosol]
   Genes: unknown gene

142. magnesium transport in/out via permease (no H+)
   magnesium [cytosol] <=> magnesium [extracellular space]
   Genes: g.27460.CDS.3908 or g.27460.CDS.4143

143. D-ribose transport out via ABC system
   ATP [cytosol] + H2O [cytosol] + D-ribose [cytosol] => ADP [cytosol] + H+ [cytosol] + phosphate [cytosol] + D-ribose [extracellular space]
   Genes: (g.27460.CDS.135 or g.27460.CDS.2152) and unknown gene and g.27460.CDS.625 and unknown gene

144. D-ribose transport via ABC system, EC 3.6.3.17
   ATP [cytosol] + H2O [cytosol] + D-ribose [extracellular space] => ADP [cytosol] + H+ [cytosol] + phosphate [cytosol] + D-ribose [cytosol]
   Genes: unknown gene and g.27460.CDS.625 and (g.27460.CDS.135 or g.27460.CDS.2152) and unknown gene

Genes: g.27460.CDS.93, g.27460.CDS.395, g.27460.CDS.4057, g.27460.CDS.3791, g.27460.CDS.4326, g.27460.CDS.4371, g.27460.CDS.378, g.27460.CDS.728, g.27460.CDS.252, g.27460.CDS.842, g.27460.CDS.146, g.27460.CDS.2510, g.27460.CDS.964, g.27460.CDS.1904, g.27460.CDS.1109, g.27460.CDS.168, g.27460.CDS.4260, g.27460.CDS.4299, g.27460.CDS.4225, g.27460.CDS.3297, g.27460.CDS.887, g.27460.CDS.2977, g.27460.CDS.2292, g.27460.CDS.1319, g.27460.CDS.2453, g.27460.CDS.2125, g.27460.CDS.2379, g.27460.CDS.2527, g.27460.CDS.3880, g.27460.CDS.2236, g.27460.CDS.4143, g.27460.CDS.1296, g.27460.CDS.2296, g.27460.CDS.625, g.27460.CDS.2152, g.27460.CDS.135, g.27460.CDS.3020, g.27460.CDS.556, g.27460.CDS.1668, g.27460.CDS.3468, g.27460.CDS.1463, g.27460.CDS.4090, g.27460.CDS.3796, g.27460.CDS.835, g.27460.CDS.270, g.27460.CDS.3162, g.27460.CDS.3063, g.27460.CDS.2479, g.27460.CDS.3541, g.27460.CDS.3385, g.27460.CDS.2868, g.27460.CDS.3895, g.27460.CDS.3908, g.27460.CDS.4203, g.27460.CDS.647, g.27460.CDS.1790, g.27460.CDS.1694, g.27460.CDS.1638, g.27460.CDS.1565, g.27460.CDS.3466, g.27460.CDS.1242, g.27460.CDS.1870, g.27460.CDS.1698, g.27460.CDS.1086, g.27460.CDS.548, g.27460.CDS.334, g.27460.CDS.799, g.27460.CDS.57, g.27460.CDS.2650, g.27460.CDS.2654, g.27460.CDS.1941

Subsystem: Transport, extracellular